Novobiocin biosynthesis - Listeria monocytogenes WSLC1042 (serotype 4b)
KEGG pathway lmox00401
Organism: Listeria monocytogenes WSLC1042 (serotype 4b) (Prokaryotes > Bacteria > Bacilli > Listeria)
Derived from the reference map by orthology, which does not show that the pathway is active here.
Class: Metabolism > Biosynthesis of other secondary metabolites

Reactions
* L-Tyrosine <=> 3-(4-Hydroxyphenyl)pyruvate. L-Tyrosine + 2-Oxoglutarate <=> 3-(4-Hydroxyphenyl)pyruvate + L-Glutamate (R00734, EC 2.6.1.1, 2.6.1.9). Catalysed by aspartate aminotransferase: AX24_07260; histidinol-phosphate aminotransferase: AX24_07400.
* Prephenate => 3-(4-Hydroxyphenyl)pyruvate. Prephenate + NAD+ <=> 3-(4-Hydroxyphenyl)pyruvate + CO2 + NADH + H+ (R01728, EC 1.3.1.12). Catalysed by prephenate dehydrogenase: AX24_07395.

Compounds on the reference map, across all species
L-Tyrosine; L-Proline; Prephenate; 3-(4-Hydroxyphenyl)pyruvate; Coumermycin A1; Novobiocin; Clorobiocin; 3-Dimethylallyl-4-hydroxyphenylpyruvate; 3-Dimethylallyl-4-hydroxymandelic acid; 3-Dimethylallyl-4-hydroxybenzoate; 3-Dimethylallyl-4-hydroxybenzaldehyde; 3-Dimethylallyl-beta-hydroxy-L-tyrosyl-[pcp]; L-Tyrosyl-[pcp]; beta-Hydroxy-L-tyrosyl-[pcp]; beta-Keto-L-tyrosyl-[pcp]; 2-Hydroxy-beta-keto-L-tyrosyl-[pcp]; 3-Amino-4,7-dihydroxycoumarin; 3-Amino-4,7-dihydroxy-8-chlorocoumarin; L-Prolyl-[pcp]; Chlorobiocic acid; Novclobiocin 105; Novclobiocin 104; Novobiocic acid; Demethyldecarbamoylnovobiocin; Decarbamoylnovobiocin; 3-Methylpyrrole-2,4-dicarboxylic acid; Coumermic acid; Coumermycin D; dTDP-5-dimethyl-L-lyxose; Pyrrole-2-carbonyl-[pcp]; 8-Demethylnovobiocic acid; 5-[[(4,7-Dihydroxy-2-oxo-2H-1-benzopyran-3-yl)amino]carbonyl]-4-methyl-1H-pyrrole-3-carboxylate

Drugs
* Coumermycin (USAN)

Related pathways
* Arginine and proline metabolism; Phenylalanine, tyrosine and tryptophan biosynthesis
